# Cardiolipin Biosynthesis CL(18:4(6Z,9Z,12Z,15Z)/14:0/22:5(7Z,10Z,13Z,16Z,19Z)/18:0) (SMP0219022)

Organism: Homo sapiens
Category: Metabolite Pathway / Metabolic

## Description
Cardiolipin (CL) is an important component of the inner mitochondrial membrane where it constitutes about 20% of the total lipid composition. It is essential for the optimal function of numerous enzymes that are involved in mitochondrial energy metabolism (Wikipedia). Cardiolipin biosynthesis occurs mainly in the mitochondria, but there also exists an alternative synthesis route for CDP-diacylglycerol that takes place in the endoplasmic reticulum. This second route may supplement this pathway. All membrane-localized enzymes are coloured dark green in the image. First, dihydroxyacetone phosphate (or glycerone phosphate) from glycolysis is used by the cytosolic enzyme glycerol-3-phosphate dehydrogenase [NAD(+)] to synthesize sn-glycerol 3-phosphate. Second, the mitochondrial outer membrane enzyme glycerol-3-phosphate acyltransferase esterifies an acyl-group to the sn-1 position of sn-glycerol 3-phosphate to form 1-acyl-sn-glycerol 3-phosphate (lysophosphatidic acid or LPA). Third, the enzyme 1-acyl-sn-glycerol-3-phosphate acyltransferase converts LPA into phosphatidic acid (PA or 1,2-diacyl-sn-glycerol 3-phosphate) by esterifying an acyl-group to the sn-2 position of the glycerol backbone. PA is then transferred to the inner mitochondrial membrane to continue cardiolipin synthesis. Fourth, magnesium-dependent phosphatidate cytidylyltransferase catalyzes the conversion of PA into CDP-diacylglycerol. Fifth, CDP-diacylglycerol--glycerol-3-phosphate 3-phosphatidyltransferase synthesizes phosphatidylglycerophosphate (PGP). Sixth, phosphatidylglycerophosphatase and protein-tyrosine phosphatase dephosphorylates PGP to form phosphatidylglycerol (PG). Last, cardiolipin synthase catalyzes the synthesis of cardiolipin by transferring a phosphatidyl group from a second CDP-diacylglycerol to PG. It requires a divalent metal cation cofactor.

## Proteins
Glycerol-3-phosphate dehydrogenase [NAD(+)], cytoplasmic (GPD1, P21695); 1-Acyl-sn-glycerol-3-phosphate acyltransferase epsilon (AGPAT5, Q9NUQ2); Phosphatidate cytidylyltransferase 2 (CDS2, O95674); CDP-diacylglycerol--glycerol-3-phosphate 3-phosphatidyltransferase, mitochondrial (PGS1, Q32NB8); Phosphatidylglycerophosphatase and protein-tyrosine phosphatase 1 (PTPMT1, Q8WUK0); Cardiolipin synthase (CRLS1, Q9UJA2); Glycerol-3-phosphate acyltransferase

## Genes in the diagram
GPAM

## Metabolites
CDP-DG(22:5(7Z,10Z,13Z,16Z,19Z)/18:0); Coenzyme A; Cytidine monophosphate; Cytidine triphosphate; Dihydroxyacetone phosphate; Glycerol 3-phosphate; Hydrogen Ion; LysoPA(18:4(6Z,9Z,12Z,15Z)/0:0); NAD; NADH; PA(18:4(6Z,9Z,12Z,15Z)/14:0); PG(16:0/16:0); Phosphate; Pyrophosphate; Stearidonoyl-CoA; Tetradecanoyl-CoA ; Water

## Reactions among these elements
1. Dihydroxyacetone phosphate + NADH => Glycerol 3-phosphate + NAD; enzyme: Glycerol-3-phosphate dehydrogenase [NAD(+)], cytoplasmic (GPD1)
2. Stearidonoyl-CoA + Glycerol 3-phosphate => Coenzyme A + LysoPA(18:4(6Z,9Z,12Z,15Z)/0:0); enzyme: Glycerol-3-phosphate acyltransferase (GPAM)

## References
PMID 16678169, PMID 21173190, PMID 22409430, PMID 18238778, PMID 16460752, PMID 24549054, PMID 7772607, PMID 14702039, PMID 17974005